Cardiolipin Biosynthesis CL(18:0/22:6(4Z,7Z,10Z,13Z,16Z,19Z)/18:4(6Z,9Z,12Z,15Z)/22:6(4Z,7Z,10Z,13Z,16Z,19Z)) (SMP0291153)

Organism: Mus musculus
Category: Metabolite Pathway / Metabolic

Description
Cardiolipin (CL) is an important component of the inner mitochondrial membrane where it constitutes about 20% of the total lipid composition. It is essential for the optimal function of numerous enzymes that are involved in mitochondrial energy metabolism (Wikipedia). Cardiolipin biosynthesis occurs mainly in the mitochondria, but there also exists an alternative synthesis route for CDP-diacylglycerol that takes place in the endoplasmic reticulum. This second route may supplement this pathway. All membrane-localized enzymes are coloured dark green in the image. First, dihydroxyacetone phosphate (or glycerone phosphate) from glycolysis is used by the cytosolic enzyme glycerol-3-phosphate dehydrogenase [NAD(+)] to synthesize sn-glycerol 3-phosphate. Second, the mitochondrial outer membrane enzyme glycerol-3-phosphate acyltransferase esterifies an acyl-group to the sn-1 position of sn-glycerol 3-phosphate to form 1-acyl-sn-glycerol 3-phosphate (lysophosphatidic acid or LPA). Third, the enzyme 1-acyl-sn-glycerol-3-phosphate acyltransferase converts LPA into phosphatidic acid (PA or 1,2-diacyl-sn-glycerol 3-phosphate) by esterifying an acyl-group to the sn-2 position of the glycerol backbone. PA is then transferred to the inner mitochondrial membrane to continue cardiolipin synthesis. Fourth, magnesium-dependent phosphatidate cytidylyltransferase catalyzes the conversion of PA into CDP-diacylglycerol. Fifth, CDP-diacylglycerol--glycerol-3-phosphate 3-phosphatidyltransferase synthesizes phosphatidylglycerophosphate (PGP). Sixth, phosphatidylglycerophosphatase and protein-tyrosine phosphatase dephosphorylates PGP to form phosphatidylglycerol (PG). Last, cardiolipin synthase catalyzes the synthesis of cardiolipin by transferring a phosphatidyl group from a second CDP-diacylglycerol to PG. It requires a divalent metal cation cofactor.

Reactions among these elements
1. Dihydroxyacetone phosphate + NADH => Glycerol 3-phosphate + NAD; catalyst: Glycerol-3-phosphate dehydrogenase [NAD(+)], cytoplasmic (Gpd1)
2. LysoPA(18:0/0:0) + Docosahexaenoyl-CoA => PA(18:0/22:6(4Z,7Z,10Z,13Z,16Z,19Z)) + Coenzyme A; catalyst: 1-Acyl-sn-glycerol-3-phosphate acyltransferase epsilon (Agpat5)
3. Cytidine triphosphate + PA(18:0/22:6(4Z,7Z,10Z,13Z,16Z,19Z)) => Pyrophosphate + CDP-DG(18:0/22:6(4Z,7Z,10Z,13Z,16Z,19Z)); catalyst: Phosphatidate cytidylyltransferase 2 (Cds2)
4. CDP-DG(18:0/22:6(4Z,7Z,10Z,13Z,16Z,19Z)) + Glycerol 3-phosphate => PGP(18:0/22:6(4Z,7Z,10Z,13Z,16Z,19Z)) + Cytidine monophosphate; catalyst: CDP-diacylglycerol--glycerol-3-phosphate 3-phosphatidyltransferase, mitochondrial (Pgs1)

Proteins
Glycerol-3-phosphate dehydrogenase [NAD(+)], cytoplasmic (Gpd1, P13707); Glycerol-3-phosphate dehydrogenase [NAD(+)], cytoplasmic (Gpd1, Q5DTS5); 1-Acyl-sn-glycerol-3-phosphate acyltransferase epsilon (Agpat5, Q9D1E8); 1-acyl-sn-glycerol-3-phosphate acyltransferase epsilon (Agpat5, Q8CGN6); Phosphatidate cytidylyltransferase 2 (Cds2, Q99L43); Phosphatidate cytidylyltransferase 2 (Cds2, Q6NSU1); CDP-diacylglycerol--glycerol-3-phosphate 3-phosphatidyltransferase, mitochondrial (Pgs1, Q8BHF7); CDP-diacylglycerol--glycerol-3-phosphate 3-phosphatidyltransferase, mitochondrial (Pgs1, Q8R4R7); Phosphatidylglycerophosphatase and protein-tyrosine phosphatase 1 (Ptpmt1, Q66GT5); Phosphatidylglycerophosphatase and protein-tyrosine phosphatase 1 (Ptpmt1, Q9D622); Glycerol-3-phosphate acyltransferase; Cardiolipin synthase

Genes in the diagram
Gpam, Crls1

Metabolites
CDP-DG(18:0/22:6(4Z,7Z,10Z,13Z,16Z,19Z)); Coenzyme A; Cytidine monophosphate; Cytidine triphosphate; Dihydroxyacetone phosphate; Docosahexaenoyl-CoA; Glycerol 3-phosphate; Heptadecanoyl-CoA; Hydrogen Ion; LysoPA(18:0/0:0); NAD; NADH; PA(18:0/22:6(4Z,7Z,10Z,13Z,16Z,19Z)); PG(16:0/16:0); PGP(18:0/22:6(4Z,7Z,10Z,13Z,16Z,19Z)); Phosphate; Pyrophosphate; Water

References
PMID 3027100, PMID 3755721, PMID 3015943, PMID 1721057, PMID 16682971, PMID 16141072